One subsystem of Lactobacillus salivarius strain KLF003 (Tjmoutinho/Lactobacillus), a genome-scale metabolic model of Ligilactobacillus salivarius: 3 reactions and 3 genes.
The model file names no subsystems; reactions are grouped by the subsystem or pathway that their identifiers have in BiGG, VMH, KEGG or MetaCyc, so a group may be only a fragment of its pathway.

reaction | equation | compartment | EC | gene rule | PMID
Shikimate:NADP+ 3-oxidoreductase | NADP + Shikimate <=> NADPH + H+ + 3-Dehydroshikimate | cytosol | 1.1.1.25, 1.1.1.282 | 1624__SBML_DOTXSBML_DOT__peg_._2249 | -
L-arogenate:2-oxoglutarate aminotransferase | Oxaloacetate + Pretyrosine <=> L-Aspartate + Prephenate | cytosol | 2.6.1.57, 2.6.1.78 | 1624__SBML_DOTXSBML_DOT__peg_._46 | -
3-Dehydroquinate hydro-lyase | 5-Dehydroquinate => H2O + 3-Dehydroshikimate | cytosol | 4.2.1.10 | 1624__SBML_DOTXSBML_DOT__peg_._2250 | -

Genes: 1624__SBML_DOTXSBML_DOT__peg_._2249, 1624__SBML_DOTXSBML_DOT__peg_._46, 1624__SBML_DOTXSBML_DOT__peg_._2250

Subsystem: Phenylalanine, tyrosine and tryptophan biosynthesis